Cardiolipin Biosynthesis CL(12:0/14:0/15:0/16:0) (SMP0264337, PW266131)

Organism: Mus musculus
Category: Metabolite Pathway / Metabolic
Propagated by homology from PW191639

Summary
Cardiolipin (CL) is an important component of the inner mitochondrial membrane where it constitutes about 20% of the total lipid composition. It is essential for the optimal function of numerous enzymes that are involved in mitochondrial energy metabolism (Wikipedia). Cardiolipin biosynthesis occurs mainly in the mitochondria, but there also exists an alternative synthesis route for CDP-diacylglycerol that takes place in the endoplasmic reticulum. This second route may supplement this pathway. All membrane-localized enzymes are coloured dark green in the image. First, dihydroxyacetone phosphate (or glycerone phosphate) from glycolysis is used by the cytosolic enzyme glycerol-3-phosphate dehydrogenase [NAD(+)] to synthesize sn-glycerol 3-phosphate. Second, the mitochondrial outer membrane enzyme glycerol-3-phosphate acyltransferase esterifies an acyl-group to the sn-1 position of sn-glycerol 3-phosphate to form 1-acyl-sn-glycerol 3-phosphate (lysophosphatidic acid or LPA). Third, the enzyme 1-acyl-sn-glycerol-3-phosphate acyltransferase converts LPA into phosphatidic acid (PA or 1,2-diacyl-sn-glycerol 3-phosphate) by esterifying an acyl-group to the sn-2 position of the glycerol backbone. PA is then transferred to the inner mitochondrial membrane to continue cardiolipin synthesis. Fourth, magnesium-dependent phosphatidate cytidylyltransferase catalyzes the conversion of PA into CDP-diacylglycerol. Fifth, CDP-diacylglycerol--glycerol-3-phosphate 3-phosphatidyltransferase synthesizes phosphatidylglycerophosphate (PGP). Sixth, phosphatidylglycerophosphatase and protein-tyrosine phosphatase dephosphorylates PGP to form phosphatidylglycerol (PG). Last, cardiolipin synthase catalyzes the synthesis of cardiolipin by transferring a phosphatidyl group from a second CDP-diacylglycerol to PG. It requires a divalent metal cation cofactor.

Reactions among these elements
1. Dihydroxyacetone phosphate + NADH => Glycerol 3-phosphate + NAD; catalysed by Glycerol-3-phosphate dehydrogenase [NAD(+)], cytoplasmic (Gpd1)
2. Lauroyl-CoA + Glycerol 3-phosphate => Coenzyme A + LysoPA(12:0/0:0); catalysed by Glycerol-3-phosphate acyltransferase (Gpam), glycerol-3-phosphate acyltransferase

Proteins
Glycerol-3-phosphate dehydrogenase [NAD(+)], cytoplasmic (Gpd1, P13707); Glycerol-3-phosphate dehydrogenase [NAD(+)], cytoplasmic (Gpd1, Q5DTS5); 1-Acyl-sn-glycerol-3-phosphate acyltransferase epsilon (Agpat5, Q9D1E8); 1-acyl-sn-glycerol-3-phosphate acyltransferase epsilon (Agpat5, Q8CGN6); Phosphatidate cytidylyltransferase 2 (Cds2, Q99L43); Phosphatidate cytidylyltransferase 2 (Cds2, Q6NSU1); CDP-diacylglycerol--glycerol-3-phosphate 3-phosphatidyltransferase, mitochondrial (Pgs1, Q8BHF7); CDP-diacylglycerol--glycerol-3-phosphate 3-phosphatidyltransferase, mitochondrial (Pgs1, Q8R4R7); Phosphatidylglycerophosphatase and protein-tyrosine phosphatase 1 (Ptpmt1, Q66GT5); Phosphatidylglycerophosphatase and protein-tyrosine phosphatase 1 (Ptpmt1, Q9D622); Glycerol-3-phosphate acyltransferase; Cardiolipin synthase

Genes in the diagram
Gpam, Crls1

Metabolites
CDP-DG(12:0/14:0); CDP-DG(15:0/16:0); Coenzyme A; Cytidine monophosphate; Cytidine triphosphate; Dihydroxyacetone phosphate; Glycerol 3-phosphate; Hydrogen Ion; Lauroyl-CoA; LysoPA(12:0/0:0); NAD; NADH; PA(12:0/14:0); PG(16:0/16:0); PGP(12:0/14:0); Phosphate; Pyrophosphate; Tetradecanoyl-CoA ; Water

References
PMID 3027100, PMID 3755721, PMID 3015943, PMID 1721057, PMID 16682971, PMID 16141072